1359159.3 (emmamglass/PATHGENN): One carbon pool by folate
Organism: Anaplasma phagocytophilum str. HGE2
6 reactions and 8 genes.
The model file names no subsystems; reactions are grouped by the subsystem or pathway that their identifiers have in BiGG, VMH, KEGG or MetaCyc, so a group may be only a fragment of its pathway.
Gene identifiers with a prefix, such as aph:APH_0175, appear to be sequence matches in KEGG and can belong to other species.

1. Methenyltetrahydrofolate Cyclohydrolase (rxn35246_c), EC 3.5.4.9
   H+ + 10-Formyltetrahydrofolate <-> 5-10-Methenyltetrahydrofolate + H2O  (cytosol)
   Genes: aph:APH_0175

2. Methylenetetrahydrofolate Dehydrogenase (Nadp+) (rxn32777_c), EC 1.5.1.5
   NADPH + 5-10-Methenyltetrahydrofolate <-> NADP + 5-10-Methylenetetrahydrofolate  (cytosol)
   Genes: aph:APH_0175

3. N2-Formyl-N1-(5-phospho-D-ribosyl)glycinamide formyltransferase (rxn35343_c), EC 2.1.2.2
   2 H+ + Tetrahydrofolate + N-Formyl-GAR <-> H2O + 5-10-Methenyltetrahydrofolate + GAR  (cytosol)
   Genes: aph:APH_0230 or apd:YYY_00430

4. 5-Formyltetrahydrofolate Cyclo-Ligase (rxn32228_c), EC 6.3.3.2
   5-Formyltetrahydrofolate + ATP -> ADP + Phosphate + 5-10-Methenyltetrahydrofolate  (cytosol)
   Genes: aph:APH_0693

5. 10-Formyltetrahydrofolate:L-methionyl-tRNA N-formyltransferase (rxn30128_c), EC 2.1.2.9
   L-Methionyl-tRNA + 10-Formyltetrahydrofolate <-> N-Formylmethionyl-tRNA + H+ + Tetrahydrofolate  (cytosol)
   Genes: aph:APH_0965 or bbgw:UT28_C0001G0808 or tmr:Tmar_0918

6. RXN-6321 (rxn24149_c), EC 2.1.2.10
   H+ + 5-Formyltetrahydrofolate -> H2O + 5-10-Methenyltetrahydrofolate  (cytosol)
   Genes: mym:A176_000558